1427374.3 (emmamglass/Bacterial_Pathogens_GENRE_Database): Carbon fixation in photosynthetic organisms
Organism: Streptococcus agalactiae CNCTC 10/84
3 reactions and 6 genes.
The model file names no subsystems; reactions are grouped by the subsystem or pathway that their identifiers have in BiGG, VMH, KEGG or MetaCyc, so a group may be only a fragment of its pathway.
Identifiers like apv:Apar_0129 are KEGG genes, often of other species, which seem to stand in for this genome's matching genes.

- D-fructose-6-phosphate + Glyceraldehyde3-phosphate <=> D-Xylulose5-phosphate + D-Erythrose4-phosphate in the cytosol. Transketolase, Putative (EC 2.2.1.1), encoded by apv:Apar_0129 or sagn:W903_0263 or sagn:W903_0334 or sagn:W903_0262.
- Glycerone-phosphate + D-Erythrose4-phosphate <=> Sedoheptulose 1,7-bisphosphate in the cytosol. Sedoheptulose 1,7-Bisphosphate D-Glyceraldehyde-3-Phosphate-Lyase (EC 4.1.2.-, 4.1.2.13), encoded by sag:SAG0127.
- 6-O-phosphonato-beta-D-fructofuranose + Phosphate => H2O + Acetylphosphate + D-Erythrose4-phosphate in the cytosol. D-fructose-6-phosphate D-erythrose-4-phosphate-lyase (adding phosphate, acetyl-phosphate-forming) (EC 4.1.2.22), encoded by sagn:W903_1789.

Genes: apv:Apar_0129, sagn:W903_0263, sagn:W903_0334, sagn:W903_0262, sagn:W903_1789, sag:SAG0127